One subsystem of Marvinbryantia formatexigens I-52, DSM 14469 (opencobra/cobratoolbox), a genome-scale metabolic model of Marvinbryantia formatexigens: 12 reactions and 10 genes.

1. ATP phosphoribosyltransferase, EC 2.4.2.17
   ATP + 5-Phospho-alpha-D-ribose 1-diphosphate => Diphosphate + 1-(5-Phosphoribosyl)-ATP  (cytosol)
   Genes: 478749.5.peg.4029 and 478749.5.peg.4030

2. phosphoribosyl-ATP pyrophosphatase, EC 3.6.1.31
   H2O + 1-(5-Phosphoribosyl)-ATP => H+ + Diphosphate + 1-(5-Phosphoribosyl)-AMP  (cytosol)
   Genes: 478749.5.peg.4025

3. phosphoribosyl-AMP cyclohydrolase, EC 3.5.4.19
   H2O + 1-(5-Phosphoribosyl)-AMP => 1-(5-Phosphoribosyl)-5-[(5-phosphoribosylamino)methylideneamino]imidazole-4-carboxamide  (cytosol)
   Genes: 478749.5.peg.4025

4. 1-(5-phosphoribosyl)-5-[(5-phosphoribosylamino)methylideneamino)imidazole-4-carboxamide isomerase, EC 5.3.1.16
   1-(5-Phosphoribosyl)-5-[(5-phosphoribosylamino)methylideneamino]imidazole-4-carboxamide <=> 5-[(5-phospho-1-deoxyribulos-1-ylamino)methylideneamino]-1-(5-phosphoribosyl)imidazole-4-carboxamide  (cytosol)
   Genes: 478749.5.peg.3161

5. Imidazole-glycerol-3-phosphate synthase, EC 2.4.2.-, 4.1.3.-, 4.3.2.
   L-glutamine + 5-[(5-phospho-1-deoxyribulos-1-ylamino)methylideneamino]-1-(5-phosphoribosyl)imidazole-4-carboxamide => 5-Amino-1-(5-Phospho-D-ribosyl)imidazole-4-carboxamide + D-erythro-1-(Imidazol-4-yl)glycerol 3-phosphate + L-glutamate(1-) + H+  (cytosol)
   Genes: 478749.5.peg.491

6. imidazoleglycerol-phosphate dehydratase, EC 4.2.1.19
   D-erythro-1-(Imidazol-4-yl)glycerol 3-phosphate => H2O + 3-(Imidazol-4-yl)-2-oxopropyl phosphate  (cytosol)
   Genes: 478749.5.peg.4026

7. Histidinol-phosphate aminotransferase (EC 2.6.1.9)
   2-Oxoglutarate + L-Histidinol phosphate <=> L-glutamate(1-) + 3-(Imidazol-4-yl)-2-oxopropyl phosphate  (cytosol)
   Genes: 478749.5.peg.4180

8. histidinol-phosphatase, EC 3.1.3.15
   H2O + L-Histidinol phosphate => L-Histidinol + phosphate  (cytosol)
   Genes: 478749.5.peg.3317

9. histidinol dehydrogenase, EC 1.1.1.23
   H2O + L-Histidinol + 2 NAD+ => 3 H+ + L-histidine + 2 NADH  (cytosol)
   Genes: 478749.5.peg.4028

10. L-histidinol:NAD+ oxidoreductase
   L-Histidinol + NAD+ <=> H+ + L-Histidinal + NADH  (cytosol)
   Genes: 478749.5.peg.4028

11. L-histidinal:NAD+ oxidoreductase
   H2O + L-Histidinal + NAD+ => 2 H+ + L-histidine + NADH  (cytosol)
   Genes: 478749.5.peg.4028

12. Imidazole Acetaldeyde Dehydrogenase, EC 1.2.1.3
   H2O + imidazole-4-acetaldehyde + NAD+ => 2 H+ + imidazol-4-ylacetate + NADH  (cytosol)
   Genes: 478749.5.peg.1239

Subsystem: Histidine metabolism